Geraniol degradation in Clostridium bolteae 90A9
Subsystem of AGORA2 Clostridium bolteae 90A9, a genome-scale metabolic model of Clostridium bolteae 90A9, version 2.01. It holds 3 reactions and 6 genes.

1. geranyl-diphosphate diphosphate-lyase [(3R)-linalool-forming]
   Geranyl diphosphate + H2O <=> (3R)-Linalool + Diphosphate  (cytosol)
   Genes: mgsA [HMPREF1085_RS06065] or HMPREF1085_RS19190 or mgsA [WP_002567726.1] or HMPREF1085_RS19190 [WP_002568948.1]

2. geranial:NAD+ oxidoreductase
   H2O + NAD+ + trans-Citral <=> Geranic acid + 2 H+ + NADH  (cytosol)
   Genes: asd [HMPREF1085_RS06640] or asd [WP_002564361.1]

3. 3-hydroxy-3-(4-methylpent-3-en-1-yl)glutaryl-CoA acetate-lyase
   3-Hydroxy-3-(4-methylpent-3-en-1-yl)glutaryl-CoA <=> 7-Methyl-3-oxo-6-octenoyl-CoA + Acetate  (cytosol)
   Genes: HMPREF1085_RS03945 or HMPREF1085_RS23550 or HMPREF1085_RS24385 or HMPREF1085_RS24385 [WP_002577556.1] or HMPREF1085_RS23550 [WP_002577417.1]